One subsystem of AGORA2 Mycobacterium abscessus 4S 0726 RA, a genome-scale metabolic model of Mycobacterium abscessus 4S 0726 RA, version 2.01: 10 reactions and 11 genes.
Reactions are grouped by the subsystem they have in other AGORA2 strains.

- N-acetyl-D-glucosamine 6-phosphate(2-) + H2O => Acetate + D-Glucosamine 6-phosphate in the cytoplasm. N-Acetylglucosamine-6-Phosphate Deacetylase (EC 3.5.1.25), encoded by HJ85_RS21895.
- D-Glucosamine 6-phosphate + H2O => D-Fructose 6-phosphate + Ammonium in the cytoplasm. Glucosamine-6-Phosphate Deaminase (EC 3.5.99.6), encoded by HJ85_RS21890.
- D-Fructose 6-phosphate + L-glutamine => D-Glucosamine 6-phosphate + L-glutamate in the cytoplasm. Glutamine-Fructose-6-Phosphate Transaminase (EC 2.6.1.16), encoded by 1001726.3.3447.peg.
- N,N-diacetylchitobiose + H2O <=> 2 N-acetyl-D-glucosamine in the cytoplasm. Hexosaminidase (EC 3.2.1.52), encoded by HJ85_RS02670.
- N-Acetyl-D-glucosamine 1-phosphate + H+ + UTP => Diphosphate + UDP-N-acetyl-alpha-D-glucosamine(2-) in the cytoplasm. UDP-N-Acetylglucosamine Diphosphorylase (EC 2.7.7.23), encoded by 1001726.3.963_5_4.peg.
- UDP-N-acetyl-alpha-D-glucosamine(2-) <=> UDP-N-acetyl-D-mannosamine in the cytoplasm. UDP-N-acetylglucosamine 2-epimerase (EC 5.1.3.14), no gene assigned.
- UDP-N-acetyl-D-mannosamine + Undecaprenyl diphospho N-acetyl-glucosamine <=> N-Acetyl-beta-D-mannosaminyl-1,4-N-acetyl-D- glucosaminyldiphosphoundecaprenol + H+ + UDP in the cytoplasm. beta-1,4-N-acetylmannosaminyltransferase (EC 2.4.1.187), no gene assigned.
- UDP-N-acetyl-alpha-D-glucosamine(2-) <=> UDP-N-acetyl-D-galactosamine(2-) in the cytoplasm. UDP-N-Acetylglucosamine 4-Epimerase (EC 5.1.3.7), encoded by HJ85_RS05030 or HJ85_RS03005 or HJ85_RS21360 or HJ85_RS17375.
- Phosphoenolpyruvate + UDP-N-acetyl-alpha-D-glucosamine(2-) <=> phosphate + UDP-N-acetyl-3-O-(1-carboxyvinyl)-D-glucosamine in the cytoplasm. UDP-N-acetylglucosamine 1-carboxyvinyltransferase (EC 2.5.1.7), encoded by HJ85_RS16850.
- UDP-D-galactose(2-) => UDP-D-galacto-1,4-furanose in the cytoplasm. UDPgalactopyranose mutase (EC 5.4.99.9), encoded by HJ85_RS22700.

Subsystem: Aminosugar metabolism